Generic genome-scale metabolic model of Homo sapiens (QuantitativeBiology/ai-hackathon-humangem): Thiamine metabolism
Organism: Homo sapiens
7 reactions and 6 genes.

reaction | equation | compartment | EC | gene rule | PMID
MAR08744: Thiamin diphosphate phosphohydrolase | H2O + thiamin-PP → H+ + Pi + thiamin-P | mitochondria | 3.6.1.15 | NTPCR | -
MAR08746: pyruvate:thiamin diphosphate acetaldehydetransferase (decarboxylating) | H+ + pyruvate + thiamin-PP → 2-(alpha-hydroxyethyl)thiamine-diphosphate + CO2 | mitochondria | 1.2.4.1 | (PDHA1 and PDHB) or (PDHA2 and PDHB) | -
MAR04204: ATP:thiamine diphosphotransferase | ATP + thiamin → AMP + H+ + thiamin-PP | cytosol | 2.7.6.2 | TPK1 | -
MAR04206: ATP:thiamine-diphosphate phosphotransferase | ATP + thiamin-PP → ADP + thiamin-PPP | cytosol | 2.7.6.2 | TPK1 | -
MAR04207: Thiamin-triphosphate phosphohydrolase | H2O + thiamin-PPP → H+ + Pi + thiamin-PP | cytosol | 3.6.1.28 | THTPA | -
MAR04208: Thiamin diphosphate phosphohydrolase | H2O + thiamin-PP → H+ + Pi + thiamin-P | cytosol | 3.6.1.15 | NTPCR | -
MAR08748: thiamin monophosphate phosphohydrolase | H2O + thiamin-P → Pi + thiamin | cytosol | - | - | -